One subsystem of LPL_RA8 (Devlin-Moyer/macaw), a genome-scale metabolic model of Lactiplantibacillus plantarum WCFS1: 6 reactions and 5 genes.

- (-)CH2H4folate + NADP+ <-> 5-10-METHENYL-THF-GLU-N + NADPH in the system. 5,10-methylenetetrahydrofolate:NADP+ oxidoreductase;methylenetetrahydrofolate dehydrogenase;NADP-dependent methylenetetrahydrofolate dehydrogenase;NADP-dependent methylene tetrahydrofolate dehydrogenase;NADP+-dependent methylenetetrahydrofolate dehydrogenase (EC 1.5.1.5), encoded by lp_1599.
- 5-10-METHENYL-THF-GLU-N + H2O <-> FORMYL-THF-GLU-N + H+ in the system. 5,10-methenyl-tetrahydropteroyl-[gamma-Glu] 5-hydrolase (decyclizing);methenyl tetrahydrofolate cyclohydrolase;5,10-methenyltetrahydrofolate 5-hydrolase (decyclizing);methenyltetrahydrofolate cyclohydrolase (EC 3.5.4.9), encoded by lp_1599.
- DIHYDROFOLATE-GLU-N + NADPH + H+ -> NADP+ + H4PteGlun in the system. dihydrofolate reductase (EC 1.5.1.3), encoded by lp_1869.
- L-serine + H4PteGlun <-> glycine + (-)CH2H4folate + H2O in the system. 5,10-methylenetetrahydrofolate:glycine hydroxymethyltransferase;serine hydroxymethyltransferase (EC 2.1.2.1), encoded by lp_2375.
- (-)CH2H4folate + NADH + H+ -> 5-METHYL-THF-GLU-N + NAD+ in the system. 5,10-methylenetetrahydrofolate reductase;methylene tetrahydrofolate reductase (EC 1.5.1.20), encoded by lp_1374.
- dUMP + (-)CH2H4folate -> DIHYDROFOLATE-GLU-N + dTMP in the system. thymidylate synthase;dTMP synthase;5,10-methylenetetrahydrofolate:dUMP C-methyltransferase (EC 2.1.1.45), encoded by lp_1870.

Subsystem: N10-formyl-tetrahydrofolate biosynthesis